SRR9275180.asm1 (Gibbons-Lab/2021_microbiome_course_data): Pyrimidine metabolism
Organism: an organism or community that the file does not name
6 reactions and 5 genes.
The model file names no subsystems; reactions are grouped by the subsystem or pathway that their identifiers have in BiGG, VMH, KEGG or MetaCyc, so a group may be only a fragment of its pathway.

1. DCTP deaminase (DCTPD2), EC 3.5.4.13
   CTP + H2O + H+ => Ammonium + UTP  (cytosol)
   Genes: k141_51_15

2. RNTR4_2
   Reduced FMN + UTP => DUTP + FMN C17H19N4O9P + H2O  (cytosol)
   Genes: k141_32_5

3. Dihydropyrimidinase (DHPD), EC 3.5.2.2
   5,6-dihydrouracil + H2O => N-Carbamoyl-beta-alanine + H+  (cytosol)
   Genes: k141_0_28

4. Beta-ureidopropionase (BUPN), EC 3.5.1.6
   N-Carbamoyl-beta-alanine + H2O + 2 H+ => Beta-Alanine + CO2 + Ammonium  (cytosol)
   Genes: k141_0_32

5. Pyruvate kinase(5) (PYK5), EC 2.7.1.40
   H+ + IDP + Phosphoenolpyruvate => ITP + Pyruvate  (cytosol)
   Genes: k141_76_51

6. RNTR3_2
   CTP + Reduced FMN => DCTP + FMN C17H19N4O9P + H2O  (cytosol)
   Genes: k141_32_5

Genes: k141_0_32, k141_51_15, k141_0_28, k141_76_51, k141_32_5